L-arginine biosynthesis II (acetyl cycle) in an organism or community that the file does not name
Subsystem of Oscillatoria-nigro-viridis (paromita98/RECONSTRUCTION-OF-GENOME-SCALE-METABOLIC-MODEL), a genome-scale metabolic model of an organism or community that the file does not name. It holds 10 reactions and 8 genes.

1. hydrogen-carbonate:L-glutamine amido-ligase (ADP-forming, carbamate-phosphorylating), EC 6.3.5.5, 2.7.2.9
   H2O + 2 ATP + L-Glutamine + H2CO3 → Phosphate + 2 H+ + 2 ADP + L-Glutamate + Carbamoylphosphate  (cytosol)
   Genes: NC_019729_1_1273308_1276613 and NC_019729_1_3438880_3437783
   KEGG R00575; MetaNetX MNXR96485

2. Acetyl-CoA:L-glutamate N-acetyltransferase, EC 2.3.1.1
   L-Glutamate + Acetyl-CoA → H+ + CoA + N-Acetyl-L-glutamate  (cytosol)
   Genes: NC_019729_1_2784477_2785703
   KEGG R00259; MetaNetX MNXR95259

3. ATP:N-acetyl-L-glutamate 5-phosphotransferase, EC 2.7.2.8
   ATP + N-Acetyl-L-glutamate ⇌ ADP + n-acetylglutamyl-phosphate  (cytosol)
   Genes: NC_019729_1_205906_205049
   KEGG R02649; MetaNetX MNXR95256

4. N-acetyl-L-glutamate-5-semialdehyde:NADP+ 5-oxidoreductase (phosphrylating), EC 1.2.1.38
   Phosphate + NADP + 2-Acetamido-5-oxopentanoate ⇌ H+ + NADPH + n-acetylglutamyl-phosphate  (cytosol)
   Genes: NC_019729_1_5668965_5667934
   KEGG R03443; MetaNetX MNXR95530

5. N2-Acetyl-L-ornithine:L-glutamate N-acetyltransferase, EC 2.3.1.35
   L-Glutamate + N-Acetylornithine → N-Acetyl-L-glutamate + Ornithine  (cytosol)
   Genes: NC_019729_1_2784477_2785703
   KEGG R02282; MetaNetX MNXR102221

6. Carbamoyl-phosphate:L-ornithine carbamoyltransferase, EC 2.1.3.3
   Carbamoylphosphate + Ornithine → Phosphate + H+ + Citrulline  (cytosol)
   Genes: NC_019729_1_5840575_5839667
   KEGG R01398; MetaNetX MNXR102137

7. L-Citrulline:L-aspartate ligase (AMP-forming), EC 6.3.4.5
   ATP + L-Aspartate + Citrulline → PPi + 2 H+ + AMP + L-Argininosuccinate  (cytosol)
   Genes: NC_019729_1_2628151_2626955
   MetaNetX MNXR95949

8. 2-(Nomega-L-arginino)succinate arginine-lyase (fumarate-forming), EC 4.3.2.1
   L-Argininosuccinate ⇌ Fumarate + L-Arginine  (cytosol)
   Genes: NC_019729_1_3469959_3471329
   MetaNetX MNXR95948

9. N2-Acetyl-L-ornithine:2-oxoglutarate aminotransferase, EC 2.6.1.11, 2.6.1.69
   2-Oxoglutarate + N-Acetylornithine ⇌ L-Glutamate + 2-Acetamido-5-oxopentanoate  (cytosol)
   KEGG R02283; MetaNetX MNXR95388

10. rxn07456, EC 6.3.5.5, 2.7.2.9
   NH3 + 2 ATP + H2CO3 → Phosphate + 2 H+ + 2 ADP + Carbamoylphosphate  (cytosol)
   Genes: NC_019729_1_1273308_1276613 and NC_019729_1_3438880_3437783
   KEGG R07641; MetaNetX MNXR96486